A KEGG organism pathway
Organism: Pectobacterium atrosepticum SCRI1043 (Prokaryotes > Bacteria > Enterobacteria > Pectobacterium)
Derived from the reference map by orthology, which does not show that the pathway is active here.

Interactions and regulation (reference wiring, genes placed by orthology)
  Key: -> activation, -| inhibition, => induced expression, =| repressed expression, --- binding, -+- dissociation, ..> indirect effect, -/- lost interaction, ... state change.
  ompN -> beta-Lactam antibiotics
  beta-Lactam antibiotics -| mrcA; mrdA; ftsI; the complex of acrB + acrA + tolC
  beta-Lactam antibiotics -> ampG; oppA1 group (oppA1, mppA, oppA2, oppB, oppC, oppD, oppF, ECA1942 [oppA]) (indirect effect)
  oppA1 group -> nagZ/ECA4161 [nagZ] (indirect effect)
  ampG -> nagZ/ECA4161 [nagZ] (indirect effect)
  ECA2849 [bla2] -| beta-Lactam antibiotics

Genes
  ompN (ECA2542): outer membrane protein [K09476]
  ampG (ECA1144): beta-lactamase induction signal transducer [K08218]
  ECA4161: putative beta-hexosaminidase [K01207; EC 3.2.1.52]
  nagZ (ECA1813): beta-hexosaminidase [K01207; EC 3.2.1.52]
  oppA1 (ECA2324): periplasmic oligopeptide-binding protein [K15580]
  mppA (ECA1992): periplasmic murein peptide-binding protein [K15580]
  oppA2 (ECA2325): periplasmic oligopeptide-binding protein [K15580]
  ECA1942: putative periplasmic oligopeptide-binding protein [K15580]
  oppB (ECA2323): oligopeptide transport system permease protein [K15581]
  oppC (ECA2322): oligopeptide transport system permease protein [K15582]
  oppD (ECA2321): oligopeptide transport ATP-binding protein [K15583]
  oppF (ECA2320): oligopeptide transport ATP-binding protein [K10823]
  ECA3616: conserved hypothetical protein [K18148]
  acrA (ECA1170): acriflavine resistance protein A [K03585]
  acrB (ECA1169): acriflavin resistance protein B [K18138]
  tolC (ECA0330): outer membrane protein [K12340]
  mrcA (ECA4099): penicillin-binding protein 1A [K05366; EC 2.4.99.28, 3.4.16.4]
  mrdA (ECA1303): penicillin-binding protein 2 [K05515; EC 3.4.16.4]
  ftsI (ECA3821): peptidoglycan synthetase [K03587; EC 3.4.16.4]
  ECA2849: metallo-beta-lactamase [K17837; EC 3.5.2.6]

The pathway described above: beta-Lactam resistance - Pectobacterium atrosepticum SCRI1043
KEGG pathway eca01501
Class: Human Diseases > Drug resistance: antimicrobial
